Path2Models BMID000000141801: Aflatoxin biosynthesis
Organism: Bordetella avium (strain 197N)
1 reaction and 5 genes.
The model assigns no subsystems; reactions are grouped by the KEGG pathway of their KEGG reaction, so a group may be only a fragment of its pathway. Arrows are two-way because the pipeline did not curate directions.

1. Acetyl-CoA:carbon-dioxide ligase (ADP-forming) (MNXR358_i), EC 6.4.1.2
   H(+) + malonyl-CoA(5-) + ADP + phosphate ⇌ acetyl-CoA(4-) + ATP + bicarbonate  (intracellular)
   Genes: BAV1104 or BAV2560 or BAV2996 or BAV2997 or BAV3299